One subsystem of Path2Models BMID000000142074, a genome-scale metabolic model of Chlamydophila psittaci (strain ATCC VR-125 / 6BC): 15 reactions and 19 genes.
The model assigns no subsystems; reactions are grouped by the KEGG pathway of their KEGG reaction, so a group may be only a fragment of its pathway. Arrows are two-way because the pipeline did not curate directions.

reaction | equation | compartment | EC | gene rule | PMID
1-Deoxy-D-xylulose-5-phosphate pyruvate-lyase (carboxylating) | H(+) + pyruvate + D-glyceraldehyde 3-phosphate <=> CO(2) + 1-deoxy-D-xylulose 5-phosphate(2-) | intracellular | 2.2.1.7 | G5O_RS06710 or MetaCyc_GC1A_491_MONOMER | -
1-Deoxy-D-xylulose-5-phosphate isomeroreductase | H(+) + NADPH + 1-deoxy-D-xylulose 5-phosphate(2-) <=> 2-C-methyl-D-erythritol 4-phosphate(2-) + NADP(+) | intracellular | 1.1.1.267 | dxr or MetaCyc_GC1A_301_MONOMER | -
CTP: 2-C-Methyl-D-erythritol 4-phosphate cytidylyltransferase | H(+) + diphosphate(3-) + 4-CDP-2-C-methyl-D-erythritol(2-) <=> H(+) + 2-C-methyl-D-erythritol 4-phosphate(2-) + CTP(3-) | intracellular | 2.7.7.60 | ispD or MetaCyc_GC1A_701_MONOMER | -
dimethyallyl diphosphate:NADP+ oxidoreductase | Dimethylallyl diphosphate + H2O + NADP(+) <=> H(+) + NADPH + 1-hydroxy-2-methyl-2-(E)-butenyl 4-diphosphate | intracellular | 1.17.1.2 | ispH or MetaCyc_GC1A_690_MONOMER | -
(E)-4-hydroxy-3-methylbut-2-en-1-yl-diphosphate:oxidized ferredoxin oxidoreductase (hydrating) | H(+) + 2-C-methyl-D-erythritol 2,4-cyclic diphosphate(2-) + 2 reduced ferredoxin <=> 2 oxidized ferredoxin + H2O + 1-hydroxy-2-methyl-2-(E)-butenyl 4-diphosphate | intracellular | 1.17.7.1 | G5O_RS07275 or MetaCyc_GC1A_923_MONOMER | -
R08210 | Dimethylallyl diphosphate + H2O + NAD(+) <=> H(+) + NADH(2-) + 1-hydroxy-2-methyl-2-(E)-butenyl 4-diphosphate | intracellular | 1.17.1.2 | ispH | -
isopentenyl-diphosphate:NAD(P)+ oxidoreductase | H2O + NADP(+) + Isopentenyl diphosphate <=> H(+) + NADPH + 1-hydroxy-2-methyl-2-(E)-butenyl 4-diphosphate | intracellular | 1.17.1.2 | ispH or MetaCyc_GC1A_690_MONOMER | -
isopentenyl-diphosphate:NAD+ oxidoreductase | H2O + NAD(+) + Isopentenyl diphosphate <=> H(+) + NADH(2-) + 1-hydroxy-2-methyl-2-(E)-butenyl 4-diphosphate | intracellular | 1.17.1.2 | ispH | -
ATP:4-(Cytidine 5'-diphospho)-2-C-methyl-D-erythritol 2-phosphotransferase | H(+) + 4-CDP-2-C-methyl-D-erythritol 2-phosphate + ADP <=> 4-CDP-2-C-methyl-D-erythritol(2-) + ATP | intracellular | 2.7.1.148 | ispE or MetaCyc_GC1A_454_MONOMER | -
2-Phospho-4-(cytidine 5'-diphospho)-2-C-methyl-D-erythritol CMP-lyase (cyclizing) | 4-CDP-2-C-methyl-D-erythritol 2-phosphate <=> 2-C-methyl-D-erythritol 2,4-cyclic diphosphate(2-) + CMP | intracellular | 4.6.1.12 | ispF or MetaCyc_GC1A_522_MONOMER | -
Isopentenyl-diphosphate delta3-delta2-isomerase | Dimethylallyl diphosphate <=> Isopentenyl diphosphate | intracellular | 5.3.3.2 | - | -
GPPSYN-RXN | Dimethylallyl diphosphate + Isopentenyl diphosphate <=> Geranyl diphosphate + diphosphate(3-) | intracellular | 2.5.1.1, 2.5.1.10, 2.5.1.29 | G5O_RS10210 or MetaCyc_GC1A_442_MONOMER | -
Geranyl-diphosphate:isopentenyl-diphosphate geranyltrans-transferase | Geranyl diphosphate + Isopentenyl diphosphate <=> diphosphate(3-) + Farnesyl diphosphate | intracellular | 2.5.1.1, 2.5.1.10, 2.5.1.29 | G5O_RS10210 or MetaCyc_GC1A_442_MONOMER | -
(2E,6E)-farnesyl-diphosphate:isopentenyl-diphosphate cistransferase (adding 8 isopentenyl units) | Farnesyl diphosphate + 8 Isopentenyl diphosphate <=> 8 diphosphate(3-) + Undecaprenyl diphosphate | intracellular | 2.5.1.31 | G5O_RS06065 or MetaCyc_GC1A_823_MONOMER | -
trans,trans-Farnesyl-diphosphate:isopentenyl-diphosphate farnesyltranstransferase | Farnesyl diphosphate + Isopentenyl diphosphate <=> diphosphate(3-) + Geranylgeranyl diphosphate | intracellular | 2.5.1.29 | G5O_RS10210 or MetaCyc_GC1A_300_MONOMER | -

Subsystem: Terpenoid backbone biosynthesis